One subsystem of AGORA2 Salmonella enterica subsp enterica serovar Enteritidis str 639016 6, a genome-scale metabolic model of Salmonella enterica subsp enterica serovar Enteritidis str 639016 6, version 2.01: 3 reactions and 1 gene.

1. Myo-Inositol 1-Phosphatase, EC 3.1.3.25
   H2O + 1D-myo-inositol 1-phosphate(2-) => myo-inositol + phosphate  (cytosol)
   Genes: SEEE0166_RS26470

2. Myo-Inositol 3-Phosphatase, EC 3.1.3.25
   H2O + 1D-myo-inositol 3-phosphate(2-) => myo-inositol + phosphate  (cytosol)
   Genes: SEEE0166_RS26470

3. Myo-Inositol 4-Phosphatase, EC 3.1.3.25
   H2O + 1D-myo-inositol 4-phosphate(2-) => myo-inositol + phosphate  (cytosol)
   Genes: SEEE0166_RS26470

Subsystem: Inositol phosphate metabolism